SRR9274678.asm1 (Gibbons-Lab/2021_microbiome_course_data): Methylglyoxal Metabolism
Organism: an organism or community that the file does not name
4 reactions and 8 genes.
The model file names no subsystems; reactions are grouped by the subsystem or pathway that their identifiers have in BiGG, VMH, KEGG or MetaCyc, so a group may be only a fragment of its pathway.

reaction | equation | compartment | EC | gene rule | PMID
Methylglyoxal synthase | Dihydroxyacetone phosphate -> Methylglyoxal + Phosphate | cytosol | 4.2.3.3 | k141_63_72 (can also be spontaneous) | -
Aldose reductase (methylglyoxal) | H+ + Methylglyoxal + NADPH -> Acetol cytosol + NADP+ | cytosol | 1.1.1.- | k141_33_60 or k141_62_6 or k141_63_137 or k141_67_198 or k141_67_20 or k141_67_53 | -
D-Lactaldehyde:NAD+ 1-oxidoreductase | H+ + Methylglyoxal + NADH -> D-Lactaldehyde + NAD+ | cytosol | 1.1.1.78, 1.1.1.79 | k141_33_60 or k141_67_198 | -
Lacaldehyde reductase (R-propane-1,2-diol forming) | H+ + D-Lactaldehyde + NADH <-> (R)-Propane-1,2-diol + NAD+ | cytosol | 1.1.1.77 | k141_33_60 or k141_63_110 | -

Genes: k141_33_60, k141_62_6, k141_63_137, k141_67_198, k141_67_20, k141_67_53, k141_63_110, k141_63_72